One subsystem of AGORA2 Escherichia coli KTE118, a genome-scale metabolic model of Escherichia coli KTE118, version 2.01: 29 reactions and 59 genes.

1. alpha-D-mannosyl-3-phosphoglycerate phosphohydrolase
   2-(alpha-D-Mannosyl)-3-phosphoglycerate + Water <-> proton + 2(alpha-D-Mannosyl)-D-glycerate + hydrogenphosphate  (cytosol)
   Genes: WP_000213425.1

2. D-Fructose 2-phosphate phosphatase
   beta-D-Fructose 2-phosphate + Water <-> D-Fructose + proton + hydrogenphosphate  (cytosol)
   Genes: WP_001298457.1

3. Hexokinase (D-Fructose:ATP), EC 2.7.1.1, 2.7.1.4
   ATP + D-Fructose -> ADP + D-Fructose 6-phosphate + proton  (cytosol)

4. ADP:D-fructose-6-phosphate 1-phosphotransferase
   ADP + D-Fructose 6-phosphate <-> AMP + D-Fructose 1,6-bisphosphate + proton  (cytosol)
   Genes: WP_001361088.1 or A1Y5_RS20165 or WP_000350265.1 or WP_001363089.1 or A1Y5_RS00460

5. mannitol-1-phosphate 5-dehydrogenase, EC 1.1.1.17
   D-Mannitol 1-phosphate + Nicotinamide adenine dinucleotide <-> D-Fructose 6-phosphate + proton + Nicotinamide adenine dinucleotide - reduced  (cytosol)
   Genes: (WP_001363068.1 or WP_071526771.1 or A1Y5_RS01330 or WP_071525855.1) or (A1Y5_RS01330 or WP_071526771.1 or WP_001363068.1 or WP_071525855.1)

6. Mannose-6-Phosphate Isomerase, EC 5.3.1.8
   D-Mannose 6-phosphate <-> D-Fructose 6-phosphate  (cytosol)
   Genes: A1Y5_RS09610 or A1Y5_RS12100 or WP_001170647.1

7. sorbitol-6-phosphate dehydrogenase, EC 1.1.1.140
   Nicotinamide adenine dinucleotide + D-Sorbitol 6-phosphate <-> D-Fructose 6-phosphate + proton + Nicotinamide adenine dinucleotide - reduced  (cytosol)
   Genes: (A1Y5_RS06175 or WP_001195435.1 or A1Y5_RS21975) or (A1Y5_RS21975 or WP_001195435.1 or A1Y5_RS06175)

8. Ketohexokinase, EC 2.7.1.3
   ATP + D-Fructose -> ADP + D-Fructose 1-phosphate + proton  (cytosol)
   Genes: A1Y5_RS22230

9. D-Fructose 1-Phosphate D-Glyceraldehyde-3-Phosphate-Lyase, EC 4.1.2.13
   D-Fructose 1-phosphate <-> Dihydroxyacetone phosphate + D-Glyceraldehyde  (cytosol)
   Genes: A1Y5_RS05060 or WP_000440772.1

10. L-fuculose 1-phosphate aldolase, EC 4.1.2.17
   L-Fuculose 1-phosphate <-> Dihydroxyacetone phosphate + (S)-lactaldehyde  (cytosol)
   Genes: (A1Y5_RS19990 or A1Y5_RS05700) or A1Y5_RS03645

11. Rhamnulose-1-phosphate aldolase, EC 4.1.2.19
   L-Rhamnulose 1-phosphate <-> Dihydroxyacetone phosphate + (S)-lactaldehyde  (cytosol)
   Genes: A1Y5_RS22625 or WP_001179744.1

12. Triokinase, EC 2.7.1.28
   ATP + D-Glyceraldehyde -> ADP + Glyceraldehyde 3-phosphate + proton  (cytosol)
   Genes: A1Y5_RS17095 or WP_001331490.1

13. xylose isomerase, EC 5.3.1.5
   D-glucose <-> D-Fructose  (cytosol)
   Genes: (A1Y5_RS01475 or WP_001149592.1) or (WP_000789981.1 or A1Y5_RS21950)

14. ATP:erythritol 4-phosphotransferase
   ATP + Erythritol <-> ADP + D-Erythritol 4-phosphate  (cytosol)
   Genes: WP_000136788.1 or A1Y5_RS22510

15. Fructose-2, 6-Bisphosphate 2-Phosphatase, EC 3.1.3.46
   beta-D-fructofuranose 2,6-bisphosphate(4-) + Water -> D-Fructose 6-phosphate + hydrogenphosphate  (cytosol)
   Genes: A1Y5_RS22415 or A1Y5_RS22430 or A1Y5_RS17265 or A1Y5_RS22425

16. L-fucose isomerase, EC 5.3.1.25
   L-fucose <-> L-fuculose  (cytosol)
   Genes: A1Y5_RS05690 or WP_000724161.1

17. L-fuculokinase, EC 2.7.1.51
   ATP + L-fuculose -> ADP + L-Fuculose 1-phosphate + proton  (cytosol)
   Genes: (A1Y5_RS05685 or WP_000808350.1) or WP_001171671.1

18. Fucokinase, EC 2.7.1.52
   ATP + L-fucose -> ADP + L-Fucose 1-phosphate + proton  (cytosol)
   Genes: WP_000091263.1 or A1Y5_RS08970

19. Hexokinase (D-Mannose:ATP), EC 2.7.1.1, 2.7.1.7
   ATP + D-Mannose -> ADP + proton + D-Mannose 6-phosphate  (cytosol)

20. Phosphomannomutase, EC 5.4.2.8
   D-Mannose 1-phosphate <-> D-Mannose 6-phosphate  (cytosol)
   Genes: A1Y5_RS09615

21. Mannose-1-Phosphate Guanylyltransferase (GDP), EC 2.7.7.22
   GDP + proton + D-Mannose 1-phosphate -> GDP-alpha-D-mannose(2-) + hydrogenphosphate  (cytosol)
   Genes: A1Y5_RS09610 or A1Y5_RS09610

22. GDP-D-Mannose Dehydratase, EC 4.2.1.47
   GDP-alpha-D-mannose(2-) -> GDP-4-dehydro-6-deoxy-alpha-D-mannose(2-) + Water  (cytosol)
   Genes: WP_000048190.1 or A1Y5_RS09590

23. GDP-L-Fucose Synthase, EC 1.1.1.271
   GDP-4-dehydro-6-deoxy-alpha-D-mannose(2-) + proton + Nicotinamide adenine dinucleotide phosphate - reduced -> GDP-L-fucose(2-) + Nicotinamide adenine dinucleotide phosphate  (cytosol)
   Genes: A1Y5_RS09595

24. Alpha-galactosidase (EC 3.2.1.22)
   Water + mannotriose (beta-1,4) <-> D-Galactose + Melibiose  (cytosol)
   Genes: A1Y5_RS21365

25. mannitol 1 phosphatase
   Water + D-Mannitol 1-phosphate -> D-Mannitol + hydrogenphosphate  (cytosol)
   Genes: A1Y5_RS15075

26. L-rhamnose isomerase, EC 5.3.1.14
   L-Rhamnose <-> L-Rhamnulose  (cytosol)
   Genes: (A1Y5_RS22620 or WP_001298699.1) or (A1Y5_RS22620 or WP_001298699.1)

27. rhamnulokinase, EC 2.7.1.5
   ATP + L-Rhamnulose -> ADP + proton + L-Rhamnulose 1-phosphate  (cytosol)
   Genes: A1Y5_RS22615 or WP_000144110.1

28. salicylaldehyde:NAD+ oxidoreductase
   Water + Nicotinamide adenine dinucleotide + Salicylaldehyde <-> 2 proton + Nicotinamide adenine dinucleotide - reduced + Salicylic acid, o-Hydroxybenzoic acid  (cytosol)
   Genes: WP_001289178.1 or WP_000799949.1 or A1Y5_RS02160

29. L-sorbose 1-phosphate reductase, EC 1.1.1.-
   Nicotinamide adenine dinucleotide phosphate - reduced + L-Sorbose 1-phosphate <-> Nicotinamide adenine dinucleotide phosphate + D-Sorbitol 6-phosphate  (cytosol)
   Genes: WP_000853190.1 or A1Y5_RS22000

Genes: WP_001361088.1, A1Y5_RS20165, WP_000350265.1, WP_001363089.1, A1Y5_RS00460, WP_000213425.1, WP_001298457.1, WP_000136788.1, A1Y5_RS22510, A1Y5_RS05060, WP_000440772.1, A1Y5_RS22415, A1Y5_RS22430, A1Y5_RS17265, A1Y5_RS22425, A1Y5_RS05690, WP_000724161.1, A1Y5_RS05685, WP_000808350.1, WP_001171671.1, A1Y5_RS19990, A1Y5_RS05700, A1Y5_RS03645, WP_000091263.1, A1Y5_RS08970, A1Y5_RS09595, WP_000048190.1, A1Y5_RS09590, A1Y5_RS22230, WP_001363068.1, WP_071526771.1, A1Y5_RS01330, WP_071525855.1, A1Y5_RS09610, A1Y5_RS12100, WP_001170647.1, A1Y5_RS21365, A1Y5_RS15075, A1Y5_RS09615, A1Y5_RS22620, WP_001298699.1, A1Y5_RS22615, WP_000144110.1, A1Y5_RS22625, WP_001179744.1, A1Y5_RS06175, WP_001195435.1, A1Y5_RS21975, WP_001289178.1, WP_000799949.1, A1Y5_RS02160, WP_000853190.1, A1Y5_RS22000, A1Y5_RS17095, WP_001331490.1, A1Y5_RS01475, WP_001149592.1, WP_000789981.1, A1Y5_RS21950

Subsystem: Fructose and mannose metabolism